A KEGG organism pathway
Organism: Pseudomonas putida DLL-E4 (Prokaryotes > Bacteria > other Gammaproteobacteria > Pseudomonas)
Derived from the reference map by orthology, which does not show that the pathway is active here.

## Reactions
5-Hydroxy-L-tryptophan => Serotonin. 5-Hydroxy-L-tryptophan <=> Serotonin + CO2 (R02701, EC 4.1.1.28). Catalysed by aromatic-L-amino-acid/L-tryptophan decarboxylase: DW66_2355.
L-Tryptophan => Tryptamine. L-Tryptophan <=> Tryptamine + CO2 (R00685, EC 4.1.1.105, 4.1.1.28). Catalysed by aromatic-L-amino-acid/L-tryptophan decarboxylase: DW66_2355.
3-Hydroxyanthranilate => Cinnavalininate. 2 3-Hydroxyanthranilate + 4 Oxygen <=> Cinnavalininate + 2 Superoxide + 2 Hydrogen peroxide + 2 H+ (R02670, EC 1.11.1.21, 1.11.1.6). Catalysed by catalase: DW66_0090, DW66_0491, DW66_2813; catalase-peroxidase: DW66_3441.
Indole-3-acetaldehyde => Indole-3-acetate. Indole-3-acetaldehyde + NAD+ + H2O <=> Indole-3-acetate + NADH + H+ (R02678, EC 1.2.1.3). Catalysed by aldehyde dehydrogenase (NAD+): DW66_3459, DW66_3578, DW66_3595.
(Indol-3-yl)acetamide => Indole-3-acetate. (Indol-3-yl)acetamide + H2O <=> Indole-3-acetate + Ammonia (R03096, EC 3.5.1.4). Catalysed by amidase: DW66_3077, DW66_3249.
3-Hydroxykynurenamine => 4,8-Dihydroxyquinoline. 3-Hydroxykynurenamine + Oxygen <=> 4,8-Dihydroxyquinoline + Ammonia + Hydrogen peroxide (R04907, EC 1.4.3.4). Catalysed by monoamine oxidase: DW66_5217.
2-Oxoadipate => Glutaryl-CoA. 2-Oxoadipate + CoA + NAD+ <=> Glutaryl-CoA + CO2 + NADH + H+ (R01933, EC 1.2.1.-). Catalysed by dihydrolipoyl dehydrogenase: DW66_4031, DW66_4241, DW66_5788; 2-oxoglutarate dehydrogenase E2 component (dihydrolipoamide succinyltransferase): DW66_4032.
Glutaryl-CoA => Crotonoyl-CoA. Glutaryl-CoA + Electron-transferring flavoprotein <=> Crotonoyl-CoA + Reduced electron-transferring flavoprotein + CO2 (R02488, EC 1.3.8.6). Catalysed by glutaryl-CoA dehydrogenase: DW66_0137.
Crotonoyl-CoA => (S)-3-Hydroxybutanoyl-CoA. (S)-3-Hydroxybutanoyl-CoA <=> Crotonoyl-CoA + H2O (R03026, EC 4.2.1.17). Catalysed by enoyl-CoA hydratase: DW66_2077, DW66_2945; 3-hydroxyacyl-CoA dehydrogenase / enoyl-CoA hydratase / 3-hydroxybutyryl-CoA epimerase / enoyl-CoA isomerase: DW66_1992.
(S)-3-Hydroxybutanoyl-CoA => Acetoacetyl-CoA. (S)-3-Hydroxybutanoyl-CoA + NAD+ <=> Acetoacetyl-CoA + NADH + H+ (R01975, EC 1.1.1.35). Catalysed by 3-hydroxyacyl-CoA dehydrogenase / enoyl-CoA hydratase / 3-hydroxybutyryl-CoA epimerase / enoyl-CoA isomerase: DW66_1992.
Acetoacetyl-CoA => Acetyl-CoA. 2 Acetyl-CoA <=> CoA + Acetoacetyl-CoA (R00238, EC 2.3.1.9). Catalysed by acetyl-CoA C-acetyltransferase: DW66_0599, DW66_2075, DW66_3496, DW66_4857.
5-Hydroxykynurenine => 5-Hydroxykynurenamine. 5-Hydroxykynurenamine + CO2 <=> 5-Hydroxykynurenine (R04909, EC 4.1.1.28). Catalysed by aromatic-L-amino-acid/L-tryptophan decarboxylase: DW66_2355.
5-Hydroxykynurenamine => 4,6-Dihydroxyquinoline. 5-Hydroxykynurenamine + H2O + Oxygen <=> 4,6-Dihydroxyquinoline + Ammonia + Hydrogen peroxide + H2O (R04908, EC 1.4.3.4). Catalysed by monoamine oxidase: DW66_5217.
Serotonin => 5-Hydroxyindoleacetaldehyde. Serotonin + H2O + Oxygen <=> 5-Hydroxyindoleacetaldehyde + Ammonia + Hydrogen peroxide (R02908, EC 1.4.3.4). Catalysed by monoamine oxidase: DW66_5217.
5-Hydroxyindoleacetaldehyde => 5-Hydroxyindoleacetate. 5-Hydroxyindoleacetaldehyde + NAD+ + H2O <=> 5-Hydroxyindoleacetate + H+ + NADH (R04903, EC 1.2.1.3). Catalysed by aldehyde dehydrogenase (NAD+): DW66_3459, DW66_3578, DW66_3595.
Tryptamine => Indole-3-acetaldehyde. Tryptamine + H2O + Oxygen <=> Indole-3-acetaldehyde + Ammonia + Hydrogen peroxide (R02173, EC 1.4.3.4). Catalysed by monoamine oxidase: DW66_5217.

This pathway is Tryptophan metabolism - Pseudomonas putida DLL-E4.
KEGG pathway ppud00380
Class: Metabolism > Amino acid metabolism
